One subsystem of 137730.8 (emmamglass/ProbioticsAndWomensHealth), a genome-scale metabolic model of Falseniella ignava: 65 reactions and 43 genes.
The model file names no subsystems; reactions are grouped by the subsystem or pathway that their identifiers have in BiGG, VMH, KEGG or MetaCyc, so a group may be only a fragment of its pathway.
Gene identifiers with a prefix, such as hadh:FRZ61_49710, appear to be sequence matches in KEGG and can belong to other species.

1. Dutp Pyrophosphatase, EC 3.6.1.19, 3.6.1.23
   dUTP + H2O -> dUMP + PPi + 2 H+  (cytosol)
   Genes: hadh:FRZ61_49710 or acg:AWM71_02960 or abae:CL176_04685 or ntr:B0W44_04475

2. ATP:dUMP phosphotransferase, EC 2.7.4.4, 2.7.4.9
   ATP + H+ + dUMP <-> dUDP + ADP  (cytosol)
   Genes: abae:CL176_00245

3. dUTP:uridine 5'-phosphotransferase, EC 2.7.1.48
   Uridine + dUTP <-> H+ + UMP + dUDP  (cytosol)
   Genes: adc:FOC79_00485

4. ITP:uridine 5'-phosphotransferase, EC 2.7.1.48
   ITP + Uridine <-> IDP + UMP + H+  (cytosol)
   Genes: adc:FOC79_00485

5. ITP:cytidine 5'-phosphotransferase, EC 2.7.1.48
   ITP + Cytidine <-> CMP + H+ + IDP  (cytosol)
   Genes: adc:FOC79_00485

6. dGTP:uridine 5'-phosphotransferase, EC 2.7.1.48
   dGTP + Uridine <-> dGDP + H+ + UMP  (cytosol)
   Genes: adc:FOC79_00485

7. GTP:uridine 5'-phosphotransferase, EC 2.7.1.48
   GTP + Uridine <-> GDP + H+ + UMP  (cytosol)
   Genes: adc:FOC79_00485

8. UTP:uridine 5'-phosphotransferase, EC 2.7.1.48
   UTP + Uridine <-> UDP + H+ + UMP  (cytosol)
   Genes: adc:FOC79_00485

9. dCTP:uridine 5'-phosphotransferase, EC 2.7.1.48
   Uridine + dCTP <-> H+ + UMP + dCDP  (cytosol)
   Genes: adc:FOC79_00485

10. dTTP:uridine 5'-phosphotransferase, EC 2.7.1.48
   Uridine + TTP <-> H+ + UMP + dTDP  (cytosol)
   Genes: adc:FOC79_00485

11. ATP:uridine 5'-phosphotransferase, EC 2.7.1.48
   ATP + Uridine <-> ADP + H+ + UMP  (cytosol)
   Genes: adc:FOC79_00485

12. dATP:uridine 5'-phosphotransferase, EC 2.7.1.48
   dATP + Uridine <-> H+ + UMP + dADP  (cytosol)
   Genes: adc:FOC79_00485

13. Ump Kinase, EC 2.7.4.14, 2.7.4.22, 2.7.4.4
   ATP + H+ + UMP <-> ADP + UDP  (cytosol)
   Genes: sure:SporoP32a_15700 or abae:CL176_05310

14. Rxnqt-4150, EC 3.1.3.5
   H2O + UMP -> Phosphate + Uridine  (cytosol)
   Genes: cml:BN424_190 or bih:BIP78_1623 or pste:PSTEL_07250

15. Cytidine Deaminase, EC 3.5.4.5
   Cytidine + H2O + H+ <-> Uridine + NH3  (cytosol)
   Genes: dau:Daud_2046 or fpr:FP2_09840 or adc:FOC79_07700 or sagp:V193_04415

16. Uridine:Phosphate Alpha-D-Ribosyltransferase, EC 2.4.2.2, 2.4.2.3
   Phosphate + Uridine <-> Uracil + Ribose 1-phosphate  (cytosol)
   Genes: adc:FOC79_01750

17. 5-ribosyluracil 5-phosphate synthetase, EC 3.2.-.-, 4.2.1.70
   Uracil + ribose-5-phosphate <-> Pseudouridine 5'-phosphate + H2O  (cytosol)
   Genes: auh:AWM75_04140

18. ATP:pseudouridine 5'-phosphotransferase, EC 2.7.1.83
   Pseudouridine + ATP <-> ADP + H+ + Pseudouridine 5'-phosphate  (cytosol)
   Genes: adc:FOC79_04390

19. deoxyuridine:orthophosphate 2-deoxy-D-ribosyltransferase, EC 2.4.2.1, 2.4.2.23, 2.4.2.3
   Phosphate + Deoxyuridine <-> Uracil + deoxyribose-1-phosphate  (cytosol)
   Genes: adc:FOC79_01750 or adc:FOC79_09255 or adc:FOC79_00665

20. UMP diphosphorylase, EC 2.4.2.9
   Uracil + PRPP -> PPi + H+ + UMP  (cytosol)
   Genes: auh:AWM75_00680 or abae:CL176_08225

21. Thymidine:Phosphate Deoxy-Alpha-D-Ribosyltransferase, EC 2.4.2.2, 2.4.2.4
   Thymidine + Phosphate <-> Thymine + deoxyribose-1-phosphate  (cytosol)
   Genes: adc:FOC79_01750

22. 5-Methylcytosine aminohydrolase, EC 3.5.4.1
   5-Methylcytosine + H2O + H+ <-> Thymine + NH3  (cytosol)
   Genes: abae:CL176_05455

23. Cytidine:orthophosphate alpha-D-ribosyltransferase, EC 2.4.2.2
   Cytosine + Ribose 1-phosphate -> Phosphate + Cytidine  (cytosol)
   Genes: adc:FOC79_01750

24. dCTP:cytidine 5'-phosphotransferase, EC 2.7.1.48
   dCTP + Cytidine <-> dCDP + CMP + H+  (cytosol)
   Genes: adc:FOC79_00485

25. Cytidylate Kinase, EC 2.7.4.14, 2.7.4.25
   ATP + H+ + dCMP <-> ADP + dCDP  (cytosol)
   Genes: sure:SporoP32a_15700

26. 2'-Deoxycytidine diphosphate:oxidized-thioredoxin 2'-oxidoreductase, EC 1.17.4.1
   CDP + trdrd <-> H2O + dCDP + trdox  (cytosol)
   Genes: taj:C1A40_04395 or psy:PCNPT3_12360

27. dCDP nucleotidohydrolase, EC 3.6.1.12, 3.6.1.6
   H2O + dCDP -> Phosphate + 2 H+ + dCMP  (cytosol)
   Genes: sulf:CAP31_09545

28. Dcmp Aminohydrolase, EC 3.5.4.12
   dCMP + H2O + H+ <-> NH3 + dUMP  (cytosol)
   Genes: aur:HMPREF9243_1052

29. 5'-Nucleotidase (Dump), EC 3.1.3.5
   H2O + dUMP -> Phosphate + Deoxyuridine  (cytosol)
   Genes: cml:BN424_190 or bih:BIP78_1623 or pste:PSTEL_07250

30. Deoxycytidine aminohydrolase, EC 3.5.4.14, 3.5.4.5
   Deoxycytidine + H2O + H+ <-> Deoxyuridine + NH3  (cytosol)
   Genes: dau:Daud_2046 or fpr:FP2_09840 or adc:FOC79_07700 or sagp:V193_04415

31. ATP:deoxyuridine 5'-phosphotransferase, EC 2.7.1.21
   ATP + Deoxyuridine <-> ADP + H+ + dUMP  (cytosol)
   Genes: adc:FOC79_01660

32. 5,10-Methylenetetrahydrofolate:dUMP C-methyltransferase, EC 2.1.1.45
   5-10-Methylenetetrahydrofolate + dUMP -> dTMP + Dihydrofolate  (cytosol)
   Genes: jeo:JMA_19190

33. Thymidylate Kinase, EC 2.7.4.12, 2.7.4.13, 2.7.4.9
   dTMP + ATP + H+ <-> dTDP + ADP  (cytosol)
   Genes: abae:CL176_00245

34. dTTP:cytidine 5'-phosphotransferase, EC 2.7.1.48
   TTP + Cytidine <-> CMP + H+ + dTDP  (cytosol)
   Genes: adc:FOC79_00485

35. 5'-nucleotidase (dTMP), EC 3.1.3.35, 3.1.3.5
   H2O + dTMP -> Phosphate + Thymidine  (cytosol)
   Genes: cml:BN424_190 or bih:BIP78_1623 or pste:PSTEL_07250

36. ATP:thymidine 5'-phosphotransferase, EC 2.7.1.21
   Thymidine + ATP <-> dTMP + ADP + H+  (cytosol)
   Genes: adc:FOC79_01660

37. 5'-Nucleotidase (Dcmp), EC 3.1.3.-, 3.1.3.5
   H2O + dCMP -> Phosphate + Deoxycytidine  (cytosol)
   Genes: cml:BN424_190 or bih:BIP78_1623 or pste:PSTEL_07250

38. Thioredoxin Reductase (Nadph), EC 1.6.4.5, 1.8.1.9
   trdox + NADPH + H+ <-> trdrd + NADP  (cytosol)
   Genes: jar:G7057_07155 or mcht:MCHIJ_41150 or paca:ID47_07855

39. 2'-Deoxyuridine 5'-diphosphate:oxidized-thioredoxin, EC 1.17.4.1
   UDP + trdrd <-> H2O + dUDP + trdox  (cytosol)
   Genes: taj:C1A40_04395 or psy:PCNPT3_12360

40. dUTP:cytidine 5'-phosphotransferase, EC 2.7.1.48
   dUTP + Cytidine <-> CMP + H+ + dUDP  (cytosol)
   Genes: adc:FOC79_00485

41. UTP:cytidine 5'-phosphotransferase, EC 2.7.1.48
   UTP + Cytidine <-> UDP + CMP + H+  (cytosol)
   Genes: adc:FOC79_00485

42. dGTP:cytidine 5'-phosphotransferase, EC 2.7.1.48
   dGTP + Cytidine <-> CMP + H+ + dGDP  (cytosol)
   Genes: adc:FOC79_00485

43. ATP:cytidine 5'-phosphotransferase, EC 2.7.1.-, 2.7.1.213, 2.7.1.48
   ATP + Cytidine <-> ADP + CMP + H+  (cytosol)
   Genes: adc:FOC79_00485

44. GTP:cytidine 5'-phosphotransferase, EC 2.7.1.-, 2.7.1.48
   GTP + Cytidine <-> GDP + CMP + H+  (cytosol)
   Genes: adc:FOC79_00485

45. dATP:cytidine 5'-phosphotransferase, EC 2.7.1.48
   dATP + Cytidine <-> dADP + CMP + H+  (cytosol)
   Genes: adc:FOC79_00485

46. Cytidylate Kinase, EC 2.7.4.14, 2.7.4.25
   ATP + CMP + H+ <-> CDP + ADP  (cytosol)
   Genes: sure:SporoP32a_15700

47. CARBPSYN-RXN, EC 6.3.5.5
   H2O + 2 ATP + L-Glutamine + H2CO3 -> 2 ADP + Phosphate + L-Glutamate + 2 H+ + Carbamoylphosphate  (cytosol)
   Genes: haxi:HAALTHF_04080n

48. ASPCARBTRANS-RXN, EC 2.1.3.2
   Carbamoylphosphate + L-Aspartate -> N-Carbamoyl-L-aspartate + Phosphate + H+  (cytosol)
   Genes: abae:CL176_07195 or fma:FMG_0721

49. Dihydroorotase, EC 3.5.2.3
   H+ + N-Carbamoyl-L-aspartate <-> S-Dihydroorotate + H2O  (cytosol)
   Genes: abae:CL176_07185

50. Dihydroorotate Dehydrogenase (Ambiguous), EC 1.3.3.1, 1.3.98.1
   O2 + S-Dihydroorotate -> H2O2 + Orotate  (cytosol)
   Genes: asan:AWM72_08265

51. (S)-Dihydroorotate:Nad+ Oxidoreductase, EC 1.3.1.14, 1.3.3.2
   NAD + S-Dihydroorotate <-> NADH + H+ + Orotate  (cytosol)
   Genes: tpie:A7C91_01905

52. OPRT, EC 2.4.2.10
   PPi + H+ + Orotidylic acid <-> PRPP + Orotate  (cytosol)
   Genes: cbn:CbC4_2145

53. 2',3'-Cyclic UMP 3'-nucleotidohydrolase, EC 3.1.4.16
   2',3'-Cyclic UMP + H2O <-> 3'-UMP + H+  (cytosol)
   Genes: cml:BN424_190

54. 3'-nucleotidase (3'-UMP), EC 3.1.3.6
   H2O + 3'-UMP -> Phosphate + Uridine  (cytosol)
   Genes: cml:BN424_190

55. Cytidine-5'-Monophosphate Phosphohydrolase, EC 3.1.3.5, 3.1.3.91
   H2O + CMP -> Phosphate + Cytidine  (cytosol)
   Genes: cml:BN424_190 or bih:BIP78_1623 or pste:PSTEL_07250

56. 2',3'-Cyclic CMP 3'-nucleotidohydrolase, EC 3.1.4.16
   2',3'-Cyclic CMP + H2O <-> 3'-CMP + H+  (cytosol)
   Genes: cml:BN424_190

57. 3'-nucleotidase (3'-cMP), EC 3.1.3.6
   H2O + 3'-CMP -> Phosphate + Cytidine  (cytosol)
   Genes: cml:BN424_190

58. ODCase, EC 4.1.1.23
   Orotidylic acid + H+ -> CO2 + UMP  (cytosol)
   Genes: fma:FMG_0723

59. P1,P4-Bis(5'-Uridyl)-Tetraphosphate Uridylohydrolase, EC 3.6.1.17
   UppppU + H2O -> UTP + H+ + UMP  (cytosol)
   Genes: capr:EQM14_14620

60. CTP synthase, EC 6.3.4.2
   H2O + ATP + L-Glutamine + UTP -> ADP + Phosphate + L-Glutamate + CTP + 2 H+  (cytosol)
   Genes: caw:Q783_01040

61. Utp:Ammonia Ligase (Adp-Forming), EC 6.3.4.2
   ATP + NH3 + UTP -> ADP + Phosphate + CTP + 2 H+  (cytosol)
   Genes: caw:Q783_01040

62. Cytosine aminohydrolase, EC 3.5.4.1
   H2O + H+ + Cytosine -> NH3 + Uracil  (cytosol)
   Genes: abae:CL176_05455

63. Dihydropyrimidinase, EC 3.5.2.2
   Hydrouracil + H2O <-> 3-Ureidopropanoate + H+  (cytosol)
   Genes: psor:RSJ16_02185

64. 5,6-Dihydrothymine amidohydrolase, EC 3.5.2.2
   Dihydrothymine + H2O <-> 3-Ureidoisobutyrate + H+  (cytosol)
   Genes: psor:RSJ16_02185

65. dCTP nucleotidohydrolase, EC 3.6.1.12, 3.6.1.65, 3.6.1.9
   dCTP + H2O -> PPi + 2 H+ + dCMP  (cytosol)
   Genes: sulf:CAP31_09545

Subsystem: Pyrimidine metabolism